Pathway: 2-Oxocarboxylic acid metabolism - Thalassococcus sp. S3
KEGG pathway thaa01210
Organism: Thalassococcus sp. S3 (Prokaryotes > Bacteria > Alphaproteobacteria > Thalassococcus)
Genes are placed on KEGG's reference pathway by orthology. The organism may not use every step.
Class: Pathway map

[Valine/isoleucine biosynthesis, pyruvate => valine / 2-oxobutanoate => isoleucine (module M00019, complete in this genome)]
(1) Pyruvate => (S)-2-Acetolactate. (S)-2-Acetolactate + CO2 <=> 2 Pyruvate (R00226, EC 2.2.1.6). Catalysed by acetolactate synthase I/II/III large subunit: CFI11_03660, CFI11_09585, CFI11_11790, CFI11_19800, CFI11_22300, CFI11_22375; acetolactate synthase I/III small subunit: CFI11_09570.
(2) (S)-2-Acetolactate <=> 3-Hydroxy-3-methyl-2-oxobutanoic acid (R05071, EC 1.1.1.86). Catalysed by ketol-acid reductoisomerase: CFI11_14270.
(3) 3-Hydroxy-3-methyl-2-oxobutanoic acid => (R)-2,3-Dihydroxy-3-methylbutanoate. (R)-2,3-Dihydroxy-3-methylbutanoate + NADP+ <=> 3-Hydroxy-3-methyl-2-oxobutanoic acid + NADPH + H+ (R04440, EC 1.1.1.86). Catalysed by ketol-acid reductoisomerase: CFI11_14270.
  Alternative to steps 2-3: (S)-2-Acetolactate => (R)-2,3-Dihydroxy-3-methylbutanoate. (R)-2,3-Dihydroxy-3-methylbutanoate + NADP+ <=> (S)-2-Acetolactate + NADPH + H+ (R04439, EC 1.1.1.86). Catalysed by ketol-acid reductoisomerase: CFI11_14270.
(4) (R)-2,3-Dihydroxy-3-methylbutanoate => 3-Methyl-2-oxobutanoic acid. (R)-2,3-Dihydroxy-3-methylbutanoate <=> 3-Methyl-2-oxobutanoic acid + H2O (R04441, EC 4.2.1.9). Catalysed by dihydroxy-acid dehydratase: ilvD (CFI11_01300).
(5) 3-Methyl-2-oxobutanoic acid <=> L-Valine. L-Valine + 2-Oxoglutarate <=> 3-Methyl-2-oxobutanoic acid + L-Glutamate (R01214, EC 2.6.1.42). Catalysed by branched-chain amino acid aminotransferase: CFI11_00725, ilvE (CFI11_12515), CFI11_16365, CFI11_20645, CFI11_23395.
(6) New starting compound: 2-Oxobutanoate => (S)-2-Aceto-2-hydroxybutanoate. Pyruvate + 2-Oxobutanoate <=> (S)-2-Aceto-2-hydroxybutanoate + CO2 (R08648, EC 2.2.1.6). Catalysed by acetolactate synthase I/II/III large subunit: CFI11_03660, CFI11_09585, CFI11_11790, CFI11_19800, CFI11_22300, CFI11_22375; acetolactate synthase I/III small subunit: CFI11_09570.
(7) (S)-2-Aceto-2-hydroxybutanoate <=> (R)-3-Hydroxy-3-methyl-2-oxopentanoate (R05069, EC 1.1.1.86). Catalysed by ketol-acid reductoisomerase: CFI11_14270.
(8) (R)-3-Hydroxy-3-methyl-2-oxopentanoate => (R)-2,3-Dihydroxy-3-methylpentanoate. (R)-2,3-Dihydroxy-3-methylpentanoate + NADP+ <=> (R)-3-Hydroxy-3-methyl-2-oxopentanoate + NADPH + H+ (R05068, EC 1.1.1.86). Catalysed by ketol-acid reductoisomerase: CFI11_14270.
(9) (R)-2,3-Dihydroxy-3-methylpentanoate => (S)-3-Methyl-2-oxopentanoic acid. (R)-2,3-Dihydroxy-3-methylpentanoate <=> (S)-3-Methyl-2-oxopentanoic acid + H2O (R05070, EC 4.2.1.9). Catalysed by dihydroxy-acid dehydratase: ilvD.
(10) (S)-3-Methyl-2-oxopentanoic acid <=> L-Isoleucine. L-Isoleucine + 2-Oxoglutarate <=> (S)-3-Methyl-2-oxopentanoic acid + L-Glutamate (R02199, EC 2.6.1.42). Catalysed by branched-chain amino acid aminotransferase: CFI11_00725, ilvE, CFI11_16365, CFI11_20645, CFI11_23395.

[Citrate cycle, first carbon oxidation, oxaloacetate => 2-oxoglutarate (module M00010, complete in this genome)]
(1) Oxaloacetate + Acetyl-CoA => Citrate. Citrate + CoA <=> Acetyl-CoA + H2O + Oxaloacetate (R00351, EC 2.3.3.1). Catalysed by citrate synthase: gltA (CFI11_13365), CFI11_18560.
(2) Citrate => Isocitrate. Citrate <=> cis-Aconitate + H2O (R01325, EC 4.2.1.3). Catalysed by aconitate hydratase A / 2-methylisocitrate dehydratase: acnA (CFI11_18720). Then: Isocitrate <=> cis-Aconitate + H2O (R01900, EC 4.2.1.3). Catalysed by aconitate hydratase A / 2-methylisocitrate dehydratase: acnA. Alternatively: Citrate <=> Isocitrate (R01324, EC 4.2.1.3). Catalysed by aconitate hydratase A / 2-methylisocitrate dehydratase: acnA.
(3) Isocitrate => 2-Oxoglutarate. Isocitrate + NADP+ <=> Oxalosuccinate + NADPH + H+ (R01899, EC 1.1.1.42). Catalysed by isocitrate dehydrogenase: CFI11_11275. Then: Oxalosuccinate <=> 2-Oxoglutarate + CO2 (R00268, EC 1.1.1.42). Catalysed by isocitrate dehydrogenase: CFI11_11275. Alternatively: Isocitrate + NADP+ <=> 2-Oxoglutarate + CO2 + NADPH + H+ (R00267, EC 1.1.1.42). Catalysed by isocitrate dehydrogenase: CFI11_11275.

[Ornithine biosynthesis, glutamate => ornithine (module M00028, complete in this genome)]
(1) L-Glutamate => N-Acetyl-L-glutamate. Acetyl-CoA + L-Glutamate <=> CoA + N-Acetyl-L-glutamate (R00259, EC 2.3.1.1). Catalysed by glutamate N-acetyltransferase / amino-acid N-acetyltransferase: CFI11_23215.
(2) N-Acetyl-L-glutamate => N-Acetyl-L-glutamate 5-phosphate. ATP + N-Acetyl-L-glutamate <=> ADP + N-Acetyl-L-glutamate 5-phosphate (R02649, EC 2.7.2.8). Catalysed by acetylglutamate kinase: argB (CFI11_02800).
(3) N-Acetyl-L-glutamate 5-phosphate => N-Acetyl-L-glutamate 5-semialdehyde. N-Acetyl-L-glutamate 5-semialdehyde + Orthophosphate + NADP+ <=> N-Acetyl-L-glutamate 5-phosphate + NADPH + H+ (R03443, EC 1.2.1.38). Catalysed by N-acetyl-gamma-glutamyl-phosphate reductase: CFI11_13425.
(4) N-Acetyl-L-glutamate 5-semialdehyde => N-Acetylornithine. N-Acetylornithine + 2-Oxoglutarate <=> N-Acetyl-L-glutamate 5-semialdehyde + L-Glutamate (R02283, EC 2.6.1.11). Catalysed by acetylornithine/N-succinyldiaminopimelate aminotransferase: CFI11_07175.
(5) N-Acetylornithine => L-Ornithine. N-Acetylornithine + H2O <=> Acetate + L-Ornithine (R00669, EC 3.5.1.16). Catalysed by acetylornithine deacetylase: argE (CFI11_03130), argE (CFI11_08775). Alternatively: N-Acetylornithine + L-Glutamate <=> L-Ornithine + N-Acetyl-L-glutamate (R02282, EC 2.3.1.35). Catalysed by glutamate N-acetyltransferase / amino-acid N-acetyltransferase: CFI11_23215.

[Leucine biosynthesis, 2-oxoisovalerate => 2-oxoisocaproate (module M00432, complete in this genome)]
(1) 3-Methyl-2-oxobutanoic acid + Acetyl-CoA => alpha-Isopropylmalate. alpha-Isopropylmalate + CoA <=> Acetyl-CoA + 3-Methyl-2-oxobutanoic acid + H2O (R01213, EC 2.3.3.13). Catalysed by 2-isopropylmalate synthase: CFI11_09185, CFI11_10500, CFI11_21790.
(2) alpha-Isopropylmalate => (2R,3S)-3-Isopropylmalate. alpha-Isopropylmalate <=> 2-Isopropylmaleate + H2O (R03968, EC 4.2.1.33). Catalysed by 3-isopropylmalate/(R)-2-methylmalate dehydratase large subunit: leuC (CFI11_18440), CFI11_22525; 3-isopropylmalate/(R)-2-methylmalate dehydratase small subunit: leuD (CFI11_18445), leuD (CFI11_22530). Then: (2R,3S)-3-Isopropylmalate <=> 2-Isopropylmaleate + H2O (R04001, EC 4.2.1.33). Catalysed by 3-isopropylmalate/(R)-2-methylmalate dehydratase large subunit: leuC, CFI11_22525; 3-isopropylmalate/(R)-2-methylmalate dehydratase small subunit: leuD.
(3) (2R,3S)-3-Isopropylmalate => 4-Methyl-2-oxopentanoate. (2R,3S)-3-Isopropylmalate + NAD+ <=> (2S)-2-Isopropyl-3-oxosuccinate + NADH + H+ (R04426, EC 1.1.1.85). Catalysed by 3-isopropylmalate dehydrogenase: CFI11_01765, CFI11_02895, leuB (CFI11_18470). Then: 4-Methyl-2-oxopentanoate + CO2 <=> (2S)-2-Isopropyl-3-oxosuccinate (R01652). Non-enzymatic.

[Ectoine biosynthesis, aspartate => ectoine (module M00033, complete in this genome)]
(1) L-Aspartate => 4-Phospho-L-aspartate. ATP + L-Aspartate <=> ADP + 4-Phospho-L-aspartate (R00480, EC 2.7.2.4). Catalysed by aspartate kinase: CFI11_01515, CFI11_17085.
(2) 4-Phospho-L-aspartate => L-Aspartate 4-semialdehyde. L-Aspartate 4-semialdehyde + Orthophosphate + NADP+ <=> 4-Phospho-L-aspartate + NADPH + H+ (R02291, EC 1.2.1.11). Catalysed by aspartate-semialdehyde dehydrogenase: CFI11_01580.
(3) L-Aspartate 4-semialdehyde => L-2,4-Diaminobutanoate. L-Glutamate + L-Aspartate 4-semialdehyde <=> 2-Oxoglutarate + L-2,4-Diaminobutanoate (R06977, EC 2.6.1.76). Catalysed by diaminobutyrate-2-oxoglutarate transaminase: ectB (CFI11_01510).
(4) L-2,4-Diaminobutanoate => N(gamma)-Acetyldiaminobutyrate. L-2,4-Diaminobutanoate + Acetyl-CoA <=> N(gamma)-Acetyldiaminobutyrate + CoA (R06978, EC 2.3.1.178). Catalysed by L-2,4-diaminobutyric acid acetyltransferase: CFI11_01485.
(5) N(gamma)-Acetyldiaminobutyrate => Ectoine. N(gamma)-Acetyldiaminobutyrate <=> H2O + Ectoine (R06979, EC 4.2.1.108). Catalysed by L-ectoine synthase: ectC (CFI11_01505).

[Isoleucine biosynthesis, pyruvate => 2-oxobutanoate (module M00535, partly present)]
(1) Pyruvate => (R)-2-Methylmalate. Reaction R07399. No gene is listed for this step.
(2) (R)-2-Methylmalate => 2-Methylmaleate. (R)-2-Methylmalate <=> 2-Methylmaleate + H2O (R03896, EC 4.2.1.35). Catalysed by 3-isopropylmalate/(R)-2-methylmalate dehydratase large subunit: leuC, CFI11_22525; 3-isopropylmalate/(R)-2-methylmalate dehydratase small subunit: leuD.
(3) 2-Methylmaleate => D-erythro-3-Methylmalate. 2-Methylmaleate + H2O <=> D-erythro-3-Methylmalate (R03898, EC 4.2.1.35). Catalysed by 3-isopropylmalate/(R)-2-methylmalate dehydratase large subunit: leuC, CFI11_22525; 3-isopropylmalate/(R)-2-methylmalate dehydratase small subunit: leuD.
(4) D-erythro-3-Methylmalate => 2-Oxobutanoate. 2-Oxobutanoate + CO2 + NADH + H+ <=> D-erythro-3-Methylmalate + NAD+ (R00994, EC 1.1.1.85). Catalysed by 3-isopropylmalate dehydrogenase: CFI11_01765, CFI11_02895, leuB.

[Further reactions]
  Links 2-Oxoglutarate + L-Phenylalanine and L-Glutamate + Phenylpyruvate. L-Phenylalanine + 2-Oxoglutarate <=> Phenylpyruvate + L-Glutamate (R00694, EC 2.6.1.1). Catalysed by aspartate aminotransferase: CFI11_16530; aspartate aminotransferase: CFI11_18265.
  Links 2-Oxoglutarate + L-Tyrosine and L-Glutamate + 3-(4-Hydroxyphenyl)pyruvate. L-Tyrosine + 2-Oxoglutarate <=> 3-(4-Hydroxyphenyl)pyruvate + L-Glutamate (R00734, EC 2.6.1.1). Catalysed by aspartate aminotransferase: CFI11_16530; aspartate aminotransferase: CFI11_18265.
  2-Oxoglutarate => Succinyl-CoA. 2-Oxoglutarate + CoA + NAD+ <=> Succinyl-CoA + CO2 + NADH + H+ (R08549, EC 1.2.1.105). Catalysed by 2-oxoglutarate dehydrogenase E1 component: CFI11_04305; dihydrolipoyl dehydrogenase: lpdA (CFI11_04285), lpdA (CFI11_13580); 2-oxoglutarate dehydrogenase E2 component (dihydrolipoamide succinyltransferase): CFI11_04300.
  2-Oxoadipate => Glutaryl-CoA. 2-Oxoadipate + CoA + NAD+ <=> Glutaryl-CoA + CO2 + NADH + H+ (R01933, EC 1.2.1.-). Catalysed by dihydrolipoyl dehydrogenase: lpdA; 2-oxoglutarate dehydrogenase E2 component (dihydrolipoamide succinyltransferase): CFI11_04300.
  Pyruvate => Acetyl-CoA. Pyruvate + CoA + NAD+ <=> Acetyl-CoA + CO2 + NADH + H+ (R00209, EC 1.2.1.104). Catalysed by pyruvate dehydrogenase E1 component subunit alpha: pdhA (CFI11_13655); pyruvate dehydrogenase E1 component subunit beta: CFI11_13660; dihydrolipoyl dehydrogenase: lpdA; pyruvate dehydrogenase E2 component (dihydrolipoyllysine-residue acetyltransferase): CFI11_13665.
  3-Methyl-2-oxobutanoic acid => 2-Methylpropanoyl-CoA. 3-Methyl-2-oxobutanoic acid + CoA + NAD+ <=> 2-Methylpropanoyl-CoA + CO2 + NADH + H+ (R01210, EC 1.2.1.25). Catalysed by dihydrolipoyl dehydrogenase: lpdA; 2-oxoisovalerate dehydrogenase E1 component: CFI11_06205, CFI11_11785.
  2-Oxobutanoate <=> (S)-2-Aminobutanoate. (S)-2-Aminobutanoate + 2-Oxoglutarate <=> 2-Oxobutanoate + L-Glutamate (R10991, EC 2.6.1.42). Catalysed by branched-chain amino acid aminotransferase: CFI11_00725, ilvE, CFI11_16365, CFI11_20645, CFI11_23395.
  (S)-3-Methyl-2-oxopentanoic acid => (S)-2-Methylbutanoyl-CoA. (S)-3-Methyl-2-oxopentanoic acid + CoA + NAD+ <=> (S)-2-Methylbutanoyl-CoA + CO2 + NADH + H+ (R03171, EC 1.2.1.25). Catalysed by dihydrolipoyl dehydrogenase: lpdA; 2-oxoisovalerate dehydrogenase E1 component: CFI11_06205, CFI11_11785.
  Oxaloacetate <=> L-Aspartate. L-Aspartate + 2-Oxoglutarate <=> Oxaloacetate + L-Glutamate (R00355, EC 2.6.1.1). Catalysed by aspartate aminotransferase: CFI11_16530; aspartate aminotransferase: CFI11_18265.
  alpha-Isopropylmalate => (2R,3S)-3-Isopropylmalate. (2R,3S)-3-Isopropylmalate <=> alpha-Isopropylmalate (R10170, EC 4.2.1.33). Catalysed by 3-isopropylmalate/(R)-2-methylmalate dehydratase large subunit: leuC, CFI11_22525; 3-isopropylmalate/(R)-2-methylmalate dehydratase small subunit: leuD.
  (2R,3S)-3-Isopropylmalate => 4-Methyl-2-oxopentanoate. (2R,3S)-3-Isopropylmalate + NAD+ <=> 4-Methyl-2-oxopentanoate + CO2 + NADH + H+ (R10052, EC 1.1.1.85). Catalysed by 3-isopropylmalate dehydrogenase: CFI11_01765, CFI11_02895, leuB.
  4-Methyl-2-oxopentanoate <=> L-Leucine. L-Leucine + 2-Oxoglutarate <=> 4-Methyl-2-oxopentanoate + L-Glutamate (R01090, EC 2.6.1.42). Catalysed by branched-chain amino acid aminotransferase: CFI11_00725, ilvE, CFI11_16365, CFI11_20645, CFI11_23395.
  4-Methyl-2-oxopentanoate => 3-Methylbutanoyl-CoA. 4-Methyl-2-oxopentanoate + CoA + NAD+ <=> 3-Methylbutanoyl-CoA + CO2 + NADH + H+ (R01651, EC 1.2.1.25). Catalysed by dihydrolipoyl dehydrogenase: lpdA; 2-oxoisovalerate dehydrogenase E1 component: CFI11_06205, CFI11_11785.
  L-Alanine <=> Pyruvate. L-Alanine + Glyoxylate <=> Pyruvate + Glycine (R00369, EC 2.6.1.44). Catalysed by alanine-glyoxylate transaminase / serine-glyoxylate transaminase / serine-pyruvate transaminase: CFI11_07840, CFI11_20825.
  2-(2'-Methylthio)ethylmalic acid <=> 3-(2'-Methylthio)ethylmalic acid (R08620, EC 4.2.1.170). Catalysed by 3-isopropylmalate/(R)-2-methylmalate dehydratase large subunit: leuC, CFI11_22525.
  Links 2-Oxo-5-methylthiopentanoic acid and Homomethionine. 2-Oxo-5-methylthiopentanoic acid + L-Amino acid <=> Homomethionine + 2-Oxo acid (R08622, EC 2.6.1.-). Catalysed by branched-chain amino acid aminotransferase: CFI11_00725, ilvE, CFI11_16365, CFI11_20645, CFI11_23395.
  2-(3'-Methylthio)propylmalic acid <=> 3-(3'-Methylthio)propylmalic acid (R08624, EC 4.2.1.170). Catalysed by 3-isopropylmalate/(R)-2-methylmalate dehydratase large subunit: leuC, CFI11_22525.
  Links 2-Oxo-6-methylthiohexanoic acid and Dihomomethionine. 2-Oxo-6-methylthiohexanoic acid + L-Amino acid <=> Dihomomethionine + 2-Oxo acid (R08626, EC 2.6.1.-). Catalysed by branched-chain amino acid aminotransferase: CFI11_00725, ilvE, CFI11_16365, CFI11_20645, CFI11_23395.
  2-(4'-Methylthio)butylmalic acid <=> 3-(4'-Methylthio)butylmalic acid (R08628, EC 4.2.1.170). Catalysed by 3-isopropylmalate/(R)-2-methylmalate dehydratase large subunit: leuC, CFI11_22525.
  2-(5'-Methylthio)pentylmalic acid <=> 3-(5'-Methylthio)pentylmalic acid (R08634, EC 4.2.1.170). Catalysed by 3-isopropylmalate/(R)-2-methylmalate dehydratase large subunit: leuC, CFI11_22525.
  2-(6'-Methylthio)hexylmalic acid <=> 3-(6'-Methylthio)hexylmalic acid (R08641, EC 4.2.1.170). Catalysed by 3-isopropylmalate/(R)-2-methylmalate dehydratase large subunit: leuC, CFI11_22525.
  2-(7'-Methylthio)heptylmalic acid <=> 3-(7'-Methylthio)heptylmalic acid (R08645, EC 4.2.1.170). Catalysed by 3-isopropylmalate/(R)-2-methylmalate dehydratase large subunit: leuC, CFI11_22525.

[Modules complete in this genome]
  Valine/isoleucine biosynthesis, pyruvate => valine / 2-oxobutanoate => isoleucine (M00019)
  Ornithine biosynthesis, glutamate => ornithine (M00028)
  Ectoine biosynthesis, aspartate => ectoine (M00033)
  Citrate cycle, first carbon oxidation, oxaloacetate => 2-oxoglutarate (M00010)
  Citrate cycle, second carbon oxidation, 2-oxoglutarate => oxaloacetate (M00011)
  Leucine biosynthesis, 2-oxoisovalerate => 2-oxoisocaproate (M00432)
  Pyruvate oxidation, pyruvate => acetyl-CoA (M00307)
